One subsystem of AGORA2 Staphylococcus warneri SG1, a genome-scale metabolic model of Staphylococcus warneri SG1, version 2.01: 6 reactions and 8 genes.

- H2O + Lactose 6-phosphate <-> 6-Phospho-D-galactose + beta D-glucose in the cytosol. 6-phospho-beta-galactosidase (EC 3.2.1.85), encoded by g.31042.CDS.612.
- 6-Phospho-D-galactose <-> D-Tagatose 6-phosphate in the cytosol. galactose-6-phosphate isomerase (EC 5.3.1.26), encoded by g.31042.CDS.490 or g.31042.CDS.432.
- 2-Dehydro-3-deoxy-D-galactonate 6-phosphate <-> Glyceraldehyde 3-phosphate + Pyruvate in the cytosol. 2-dehydro-3-deoxy-6-phosphogalactonate aldolase (EC 4.1.2.21), encoded by g.31042.CDS.2218.
- D-Tagatose 1,6-biphosphate <-> Dihydroxyacetone phosphate + Glyceraldehyde 3-phosphate in the cytosol. Tagatose-bisphosphate aldolase (EC 4.1.2.40), encoded by g.31042.CDS.334.
- D-Glucose 1-phosphate + H+ + UTP <-> Diphosphate + UDPglucose in the cytosol. UTP-Glucose-1-Phosphate Uridylyltransferase (EC 2.7.7.9), encoded by g.31042.CDS.800 or g.31042.CDS.269.
- UDPglucose <-> UDP-D-galactose(2-) in the cytosol. UDPglucose 4-Epimerase (EC 5.1.3.2), encoded by g.31042.CDS.2270.

Genes: g.31042.CDS.612, g.31042.CDS.2218, g.31042.CDS.490, g.31042.CDS.432, g.31042.CDS.800, g.31042.CDS.269, g.31042.CDS.334, g.31042.CDS.2270

Subsystem: Galactose metabolism